Model Exported from COBRA Toolbox (emilpaulitz/PCM): MetaCyc:tetrapyrrole biosynthesis I (from glutamate)
Organism: an organism or community that the file does not name
6 reactions and 5 genes.

reaction | equation | compartment | EC | gene rule | PMID
(S)-4-Amino-5-oxopentanoate 4,5-aminomutase | S-4-Amino-5-oxopentanoate + 12.1819 prot_G00809 → 5-Aminolevulinate | chloroplast | 5.4.3.8 | ATSus_1_3G44710 | -
porphobilinogen synthase | 2 5-Aminolevulinate + 0.671394 prot_G00393 → 2 H2O, water + H+, proton + Porphobilinogen | chloroplast | 4.2.1.24 | ATSus_1_1G61920 | -
uroporphyrinogen I synthetase d0 | H2O, water + 4 Porphobilinogen + 37.9278 prot_G01557 → Hydroxymethylbilane + 4 Ammonia | chloroplast | 2.5.1.61 | ATSus_1_5G16930 | -
URO-synthase_d0 | Hydroxymethylbilane + 0.00887047 prot_G00469 → H2O, water + Uroporphyrinogen_III | chloroplast | 4.2.1.75 | ATSus_1_2G25840 | -
URO-synthase_d0 (reversible) | H2O, water + Uroporphyrinogen_III + 0.00887047 prot_G00469 → Hydroxymethylbilane | chloroplast | 4.2.1.75 | ATSus_1_2G25840 | -
(S)-4-Amino-5-oxopentanoate 4,5-aminomutase | S-4-Amino-5-oxopentanoate + 12.217 prot_G01304 → 5-Aminolevulinate | chloroplast | 5.4.3.8 | ATSus_1_5G62050 | -